A KEGG organism pathway
Organism: Bacillus sp. ABP14 (Prokaryotes > Bacteria > Bacilli > Bacillus)
Genes are placed on KEGG's reference pathway by orthology. The organism may not use every step.
Only part of this genome's gene assignments is listed here.

## Reactions
- Acrylamide => Acrylic acid. Acrylic acid + Ammonia <=> Acrylamide + H2O (R05551, EC 3.5.1.4). Catalysed by amidase: BGI23_10105.
- 3-Vinylcatechol => 2-Hydroxy-6-oxoocta-2,4,7-trienoate. 3-Vinylcatechol + Oxygen <=> 2-Hydroxy-6-oxoocta-2,4,7-trienoate (R05404, EC 1.13.11.2). Catalysed by catechol 2,3-dioxygenase: BGI23_21050.
- 2-Phenylacetamide => Phenylacetic acid. 2-Phenylacetamide + H2O <=> Phenylacetic acid + Ammonia (R02540, EC 3.5.1.4). Catalysed by amidase: BGI23_10105.

The pathway described above: Styrene degradation - Bacillus sp. ABP14
KEGG pathway baap00643
Class: Metabolism > Xenobiotics biodegradation and metabolism
